AGORA2 Escherichia coli 178900: Fluorobenzoate degradation
Organism: Escherichia coli 178900
3 reactions and 1 gene.

- 3-Fluorocyclohexadiene-cis,cis-1,2-diol-1-carboxylate + NAD+ => 3-Fluorocatechol + CO2 + NADH in the cytosol. 3-fluorocyclohexadiene-cis,cis-1,2-diol-1-carboxylate:NAD+oxidoreductase (decarboxylating), encoded by WP_000347657.1.
- 4-Fluorocyclohexadiene-cis,cis-1,2-diol-1-carboxylate + NAD+ <=> 4-Fluorocatechol + CO2 + NADH in the cytosol. 4-fluorocyclohexadiene-cis,cis-1,2-diol-1-carboxylate:NAD+oxidoreductase (decarboxylating), encoded by WP_000347657.1.
- 5-Fluorocyclohexadiene-cis,cis-1,2-diol-1-carboxylate + NAD+ <=> 4-Fluorocatechol + CO2 + NADH in the cytosol. 5-Fluorocyclohexadiene-cis,cis-1,2-diol-1-carboxylate:NAD+oxidoreductase (decarboxylating), encoded by WP_000347657.1.